Pathway: Ascorbate and aldarate metabolism - Granulibacter bethesdensis CGDNIH4
KEGG pathway gbs00053
Organism: Granulibacter bethesdensis CGDNIH4 (Prokaryotes > Bacteria > Alphaproteobacteria > Granulibacter)
Projected from a reference pathway through KEGG orthologs, so not all of it need apply to this organism.
Class: Metabolism > Carbohydrate metabolism

UDP-GlcA/GalA biosynthesis, UDP-Glc => UDP-GlcA => UDP-GalA (module M00999, complete in this genome):
Step 1: UDP-glucose => UDP-glucuronate. UDP-glucose + H2O + 2 NAD+ <=> UDP-glucuronate + 2 NADH + 2 H+ (R00286, EC 1.1.1.22). Catalysed by UDPglucose 6-dehydrogenase: GbCGDNIH4_2221.
Step 2: UDP-glucuronate <=> UDP-D-galacturonate (R01385, EC 5.1.3.6). Catalysed by UDP-glucuronate 4-epimerase: GbCGDNIH4_0736.

Modules complete in this genome:
* UDP-GlcA/GalA biosynthesis, UDP-Glc => UDP-GlcA => UDP-GalA (M00999)
